Monoterpenoid biosynthesis in Bacteroides thetaiotaomicron
Subsystem of 818.1357 (emmamglass/ProbioticsAndWomensHealth), a genome-scale metabolic model of Bacteroides thetaiotaomicron. It holds 4 reactions and 1 gene.
The model file names no subsystems; reactions are grouped by the subsystem or pathway that their identifiers have in BiGG, VMH, KEGG or MetaCyc, so a group may be only a fragment of its pathway.

- Limonene + NADPH + O2 + H+ => (-)-trans-Carveol + H2O + NADP in the cytosol. (-)-Limonene,NADPH:oxygen oxidoreductase (6-hydroxylating) (EC 1.14.13.48), encoded by ag:AAC25032.
- NADP + (-)-trans-Carveol <=> Carvol + NADPH + H+ in the cytosol. Carveol Dehydrogenase (EC 1.1.1.243), encoded by ag:AAC25032.
- NADPH + O2 + H+ + Limonene => Perillyl alcohol + H2O + NADP in the cytosol. (-)-Limonene,NADPH:oxygen oxidoreductase (7-hydroxylating) (EC 1.14.13.49), encoded by ag:AAC25032.
- H2O + Geranyldiphosphate <=> Fenchyl alcohol + PPi + H+ in the cytosol. Geranyl-Diphosphate Diphosphate-Lyase [Cyclizing, (-)-Endo-Fenchol-Forming] (EC 4.2.3.10), no gene assigned.